One subsystem of Model Exported from COBRA Toolbox (hongzhonglu/yeast_GEM_multi_omics_analysis), a genome-scale metabolic model of Saccharomyces cerevisiae S288C: 10 reactions and 8 genes.

reaction | equation | compartment | EC | gene rule | PMID
4-amino-4-deoxychorismate synthase | chorismate + L-glutamine -> 4-amino-4-deoxychorismate + L-glutamate | cytoplasm | - | ABZ1 [YNR033W] | -
4-aminobenzoate synthase | 4-amino-4-deoxychorismate -> 4-aminobenzoate + H+ + pyruvate | cytoplasm | - | ABZ2 [YMR289W] | -
dihydrofolate synthase | 7,8-dihydropteroate + ATP + L-glutamate -> ADP + dihydrofolic acid + H+ + phosphate | cytoplasm | - | FOL3 [YMR113W] | -
dihydrofolate reductase | dihydrofolic acid + H+ + NADPH -> NADP(+) + THF | cytoplasm | - | DFR1 [YOR236W] | -
dihydroneopterin aldolase | 7,8-dihydroneopterin -> 2-amino-6-(hydroxymethyl)-7,8-dihydropteridin-4-ol + glycolaldehyde | cytoplasm | - | FOL1 [YNL256W] | -
dihydropteroate synthase | 2-amino-6-(hydroxymethyl)-7,8-dihydropteridin-4-ol + 4-aminobenzoate -> 7,8-dihydropteroate + H2O | cytoplasm | - | FOL1 [YNL256W] | -
GTP cyclohydrolase I | GTP + H2O -> 7,8-dihydroneopterin 3'-triphosphate + formate + H+ | cytoplasm | - | FOL2 [YGR267C] | -
alkaline phosphatase (dihydroneopterin) | 7,8-dihydroneopterin 3'-triphosphate + 3 H2O -> 7,8-dihydroneopterin + 2 H+ + 3 phosphate | cytoplasm | - | PHO8 [YDR481C] | -
dihydroneopterin triphosphate pyrophosphatase | 7,8-dihydroneopterin 3'-triphosphate + H2O -> 7,8-dihydroneopterin 3'-phosphate + diphosphate + H+ | cytoplasm | - | - | -
dihydroneopterin monophosphate dephosphorylase | 7,8-dihydroneopterin 3'-phosphate + H2O -> 7,8-dihydroneopterin + phosphate | cytoplasm | - | GET3 [YDL100C] | -

Subsystem: Folate biosynthesis